A KEGG organism pathway
Organism: Streptococcus suis 98HAH33 (serotype 2) (Prokaryotes > Bacteria > Bacilli > Streptococcus)
The steps and any description are KEGG's general ones. This genome's genes are matched to them by orthology.
Only part of this genome's gene assignments is listed here.

Reactions:
  beta-D-Glucuronoside => D-Glucuronate. H2O + beta-D-Glucuronoside <=> D-Glucuronate + Alcohol (R01478, EC 3.2.1.31). Catalysed by beta-glucuronidase: SSU98_1179, SSU98_1180.
  D-Glucose 1-phosphate => UDP-glucose. UTP + D-Glucose 1-phosphate <=> Diphosphate + UDP-glucose (R00289, EC 2.7.7.9). Catalysed by UTP--glucose-1-phosphate uridylyltransferase: SSU98_2041.
  D-Glucuronate <=> D-Fructuronate (R01482, EC 5.3.1.12). Catalysed by glucuronate isomerase: SSU98_1174.
  D-Mannonate <=> 2-Dehydro-3-deoxy-D-gluconate. D-Mannonate <=> 2-Dehydro-3-deoxy-D-gluconate + H2O (R05606, EC 4.2.1.8). Catalysed by mannonate dehydratase: SSU98_1173.
  D-Galacturonate <=> D-Tagaturonate (R01983, EC 5.3.1.12). Catalysed by glucuronate isomerase: SSU98_1174.
  3-Dehydro-L-gulonate 6-phosphate => L-Xylulose 5-phosphate. 3-Dehydro-L-gulonate 6-phosphate + H+ <=> L-Xylulose 5-phosphate + CO2 (R07125, EC 4.1.1.85). Catalysed by 3-dehydro-L-gulonate-6-phosphate decarboxylase: SSU98_2063.
  D-Ribulose 5-phosphate <=> D-Xylulose 5-phosphate (R01529, EC 5.1.3.1). Catalysed by ribulose-phosphate 3-epimerase: SSU98_1998.
  L-Ribulose 5-phosphate <=> L-Xylulose 5-phosphate (R03244, EC 5.1.3.22). Catalysed by L-ribulose-5-phosphate 3-epimerase: SSU98_2062.
  L-Ribulose 5-phosphate <=> D-Xylulose 5-phosphate (R05850, EC 5.1.3.4). Catalysed by L-ribulose-5-phosphate 4-epimerase: SSU98_2061.

Name of this pathway: Pentose and glucuronate interconversions - Streptococcus suis 98HAH33 (serotype 2)
KEGG pathway ssv00040
Class: Metabolism > Carbohydrate metabolism
